D-Allulose Degradation (SMP0401777)

Organism: Bacteroides fragilis NCTC 9343
Category: Metabolite Pathway / Metabolic
Propagated by homology from SMP0000845

Description
D-allose can be used as source of carbon for E.coli. D-allose is imported into E.coli by D-allose ABC transporter without phosphorylation. Allose-6-phosphate isomerase and allulose-6-phosphate 3-epimerase catalyze the remaining reactions resulting in D-allulose 6 phosphate and Beta-D-fructofuranose 6-phosphate respectively. Once Beta D fructofuranose 6-phosphate is synthesized, it can be used in the glycolysis and pyruvatedehydrogenase pathway.